De Novo Triacylglycerol Biosynthesis TG(24:1(15Z)/15:0/22:2(13Z,16Z)) (PW138796)

Organism: Mus musculus
Category: Metabolic
Propagated by homology from PW024669

Summary
A triglyceride (TG, triacylglycerol, TAG, or triacylglyceride) is an ester derived from glycerol and three fatty acids. Triglycerides are the main constituents of body fat in humans and other animals, as well as vegetable fat. They are also present in the blood to enable the bidirectional transference of adipose fat and blood glucose from the liver, and are a major component of human skin oils. (Wikipedia) De novo biosynthesis of triglycerides is also known as the phosphatidic acid pathway, and it is mainly associated with the liver and adipose tissue. All membrane-localized enzymes are coloured dark green in the image. First, dihydroxyacetone phosphate (or glycerone phosphate) from glycolysis is used by the cytosolic enzyme glycerol-3-phosphate dehydrogenase [NAD(+)] to synthesize sn-glycerol 3-phosphate. Second, the mitochondrial outer membrane enzyme glycerol-3-phosphate acyltransferase esterifies an acyl-group to the sn-1 position of sn-glycerol 3-phosphate to form 1-acyl-sn-glycerol 3-phosphate (lysophosphatidic acid or LPA). The next three steps are localized to the endoplasmic reticulum membrane. The enzyme 1-acyl-sn-glycerol-3-phosphate acyltransferase converts LPA into phosphatidic acid (1,2-diacyl-sn-glycerol 3-phosphate) by esterifying an acyl-group to the sn-2 position of the glycerol backbone. Next, magnesium-dependent phosphatidate phosphatase catalyzes the conversion of phosphatidic acid into diacylglycerol. Last, the enzyme diacylglycerol O-acyltransferase synthesizes triacylglycerol from diacylglycerol and a fatty acyl-CoA.

Proteins
Glycerol-3-phosphate dehydrogenase [NAD(+)], cytoplasmic (Gpd1, P13707); Glycerol-3-phosphate dehydrogenase [NAD(+)], cytoplasmic (Gpd1, Q5DTS5); Glycerol-3-phosphate acyltransferase; 1-acyl-sn-glycerol-3-phosphate acyltransferase

Genes in the diagram
Gpam, Agpat1, Lpin1, Dgat1

Metabolites
Coenzyme A; DG(24:1(15Z)/15:0/0:0); Dihydroxyacetone phosphate; Docosadienoyl-CoA; Glycerol 3-phosphate; Hydrogen Ion; LysoPA(24:1(15Z)/0:0); NAD; NADH; Nervonoyl-CoA; PA(24:1(15Z)/15:0); Pentadecanoyl-CoA; Phosphate; TG(24:1(15Z)/15:0/22:2(13Z,16Z)); Water

Reactions among these elements
1. Dihydroxyacetone phosphate + NADH => Glycerol 3-phosphate + NAD; enzyme: Glycerol-3-phosphate dehydrogenase [NAD(+)], cytoplasmic (Gpd1)
2. Nervonoyl-CoA + Glycerol 3-phosphate => Coenzyme A + LysoPA(24:1(15Z)/0:0); enzyme: Glycerol-3-phosphate acyltransferase (Gpam)
3. LysoPA(24:1(15Z)/0:0) + Pentadecanoyl-CoA => Coenzyme A + PA(24:1(15Z)/15:0); enzyme: 1-Acyl-sn-glycerol-3-phosphate acyltransferase
4. PA(24:1(15Z)/15:0) + Water => DG(24:1(15Z)/15:0/0:0) + Phosphate; enzyme: Phosphatidate phosphatase
5. DG(24:1(15Z)/15:0/0:0) + Docosadienoyl-CoA => TG(24:1(15Z)/15:0/22:2(13Z,16Z)) + Coenzyme A; enzyme: Diacylglycerol O-acyltransferase